AraGEM3 (AsaLap/PlantGEMs): gamma-Hexachlorocyclohexane degradation
Organism: Arabidopsis thaliana
4 reactions and 74 genes.

1. cytochrome P450, putative (R05265_c), EC 1.14.-.-
   4-Nitrocatechol + Oxygen_c + 3 H+_c → Benzene-1,2,4-triol + Nitrite_c + H2O_c  (cytosol)
   Genes: CYP78A8 [AT1G01190] or CYP86A4 [AT1G01600] or CYP77B1 [AT1G11600] or CYP71A18 [AT1G11610] or CYP71B28 [AT1G13090] or CYP71B29 [AT1G13100] or CYP78A5 [AT1G13710] or CYP71A12 [AT2G30750] or CYP71A13 [AT2G30770] or LYC [AT3G10230] or CYP90D1 [AT3G13730] or CYP71B16 [AT3G26150] or CYP71B17 [AT3G26160] or CYP71B19 [AT3G26170] or CYP71B21 [AT3G26190] or CYP71B22 [AT3G26200] or CYP71B23 [AT3G26210] or CYP71B3 [AT3G26220] or CYP71B24 [AT3G26230] or CYP71B25 [AT3G26270] or CYP71B4 [AT3G26280] or CYP71B26 [AT3G26290] or CYP71B34 [AT3G26300] or CYP71B35 [AT3G26310] or CYP71B36 [AT3G26320] or PAD3 [AT3G26830] or BR6OX2 [AT3G30180] or CYP71B38 [AT3G44250] or BT2 [AT3G48360] or CYP76G1 [AT3G52970] or CYP71B5 [AT3G53280] or CYP71B30P [AT3G53290] or CYP71B31 [AT3G53300] or CYP94D2 [AT3G56630] or DES-1-LIKE [AT4G04930] or CYP71A19 [AT4G13290] or CYP71A20 [AT4G13310] or CYP705A2 [AT4G15350] or CYP705A3 [AT4G15360] or CYP82C4 [AT4G31940] or FAH1 [AT4G36220] or ROT3 [AT4G36380] or CYP81H1 [AT4G37310] or CYP81D5 [AT4G37320] or CYP81D4 [AT4G37330] or CYP81D3 [AT4G37340] or CYP81D2 [AT4G37360] or CYP81D8 [AT4G37370] or CYP81F3 [AT4G37400] or CYP81F4 [AT4G37410] or CYP91A2 [AT4G37430] or CYP84A4 [AT5G04330] or CYP77A9 [AT5G04630] or CYP77A4 [AT5G04660] or CPD [AT5G05690] or CYP78A7 [AT5G09970] or CYP86B1 [AT5G23190] or CYP71A15 [AT5G24950] or CYP71A14 [AT5G24960] or CYP71B11 [AT5G25120] or CYP71B12 [AT5G25130] or CYP71B13 [AT5G25140] or CYP71B14 [AT5G25180] or CYP81D1 [AT5G36220] or BR6OX1 [AT5G38970] or CYP71A16 [AT5G42590] or CYP96A4 [AT5G52320] or LUT2 [AT5G57030] or CYP81F2 [AT5G57220] or CYP71B10 [AT5G57260] or CYP86A1 [AT5G58860]

2. ketose-bisphosphate aldolase class-II family protein (R06853_c), EC 1.1.-.-
   Benzene-1,2,4-triol → 2-Hydroxy-1,4-benzoquinone  (cytosol)
   Genes: AT1G18270 or AT3G03330 or IBR1 [AT4G05530]

3. ketose-bisphosphate aldolase class-II family protein (R06854_c), EC 1.1.-.-
   2-Hydroxy-1,4-benzoquinone → p-Benzoquinone + H2O_c  (cytosol)
   Genes: AT1G18270 or AT3G03330 or IBR1 [AT4G05530]

4. purple acid phosphatase, putative (R03024_c), EC 3.1.3.1
   4-Nitrophenyl phosphate + H2O_c → 4-Nitrophenol + Orthophosphate_c  (cytosol)